Terpenoid backbone biosynthesis in Tannerella forsythia (strain ATCC 43037 / JCM 10827 / FDC 338)
Subsystem of Path2Models BMID000000140859, a genome-scale metabolic model of Tannerella forsythia (strain ATCC 43037 / JCM 10827 / FDC 338). It holds 16 reactions and 18 genes.
The model assigns no subsystems; reactions are grouped by the KEGG pathway of their KEGG reaction, so a group may be only a fragment of its pathway. Arrows are two-way because the pipeline did not curate directions.

1. 1-Deoxy-D-xylulose-5-phosphate pyruvate-lyase (carboxylating), EC 2.2.1.7
   H(+) + pyruvate + D-glyceraldehyde 3-phosphate <=> CO(2) + 1-deoxy-D-xylulose 5-phosphate(2-)  (intracellular)
   Genes: dxs [BFO_0517] or MetaCyc_GHRQ_516_MONOMER

2. 1-Deoxy-D-xylulose-5-phosphate isomeroreductase, EC 1.1.1.267
   H(+) + NADPH + 1-deoxy-D-xylulose 5-phosphate(2-) <=> 2-C-methyl-D-erythritol 4-phosphate(2-) + NADP(+)  (intracellular)
   Genes: BFO_RS08850 [BFO_2029] or MetaCyc_GHRQ_2024_MONOMER

3. CTP: 2-C-Methyl-D-erythritol 4-phosphate cytidylyltransferase, EC 2.7.7.60
   H(+) + diphosphate(3-) + 4-CDP-2-C-methyl-D-erythritol(2-) <=> H(+) + 2-C-methyl-D-erythritol 4-phosphate(2-) + CTP(3-)  (intracellular)
   Genes: BFO_RS10045 [BFO_2313] or MetaCyc_GHRQ_2307_MONOMER

4. dimethyallyl diphosphate:NADP+ oxidoreductase, EC 1.17.1.2
   Dimethylallyl diphosphate + H2O + NADP(+) <=> H(+) + NADPH + 1-hydroxy-2-methyl-2-(E)-butenyl 4-diphosphate  (intracellular)
   Genes: BFO_RS04155 [BFO_0949] or MetaCyc_GHRQ_949_MONOMER

5. (E)-4-hydroxy-3-methylbut-2-en-1-yl-diphosphate:oxidized ferredoxin oxidoreductase (hydrating), EC 1.17.7.1
   H(+) + 2-C-methyl-D-erythritol 2,4-cyclic diphosphate(2-) + 2 reduced ferredoxin <=> 2 oxidized ferredoxin + H2O + 1-hydroxy-2-methyl-2-(E)-butenyl 4-diphosphate  (intracellular)
   Genes: ispG [BFO_1115] or MetaCyc_GHRQ_1113_MONOMER

6. R08210, EC 1.17.1.2
   Dimethylallyl diphosphate + H2O + NAD(+) <=> H(+) + NADH(2-) + 1-hydroxy-2-methyl-2-(E)-butenyl 4-diphosphate  (intracellular)
   Genes: BFO_RS04155 [BFO_0949]

7. isopentenyl-diphosphate:NAD(P)+ oxidoreductase, EC 1.17.1.2
   H2O + NADP(+) + Isopentenyl diphosphate <=> H(+) + NADPH + 1-hydroxy-2-methyl-2-(E)-butenyl 4-diphosphate  (intracellular)
   Genes: BFO_RS04155 [BFO_0949] or MetaCyc_GHRQ_949_MONOMER

8. isopentenyl-diphosphate:NAD+ oxidoreductase, EC 1.17.1.2
   H2O + NAD(+) + Isopentenyl diphosphate <=> H(+) + NADH(2-) + 1-hydroxy-2-methyl-2-(E)-butenyl 4-diphosphate  (intracellular)
   Genes: BFO_RS04155 [BFO_0949]

9. ATP:4-(Cytidine 5'-diphospho)-2-C-methyl-D-erythritol 2-phosphotransferase, EC 2.7.1.148
   H(+) + 4-CDP-2-C-methyl-D-erythritol 2-phosphate + ADP <=> 4-CDP-2-C-methyl-D-erythritol(2-) + ATP  (intracellular)
   Genes: ispE [BFO_2828] or MetaCyc_GHRQ_2677_MONOMER

10. 2-Phospho-4-(cytidine 5'-diphospho)-2-C-methyl-D-erythritol CMP-lyase (cyclizing), EC 4.6.1.12
   4-CDP-2-C-methyl-D-erythritol 2-phosphate <=> 2-C-methyl-D-erythritol 2,4-cyclic diphosphate(2-) + CMP  (intracellular)
   Genes: ispF [BFO_1848] or MetaCyc_GHRQ_1843_MONOMER

11. Isopentenyl-diphosphate delta3-delta2-isomerase, EC 5.3.3.2
   Dimethylallyl diphosphate <=> Isopentenyl diphosphate  (intracellular)

12. GPPSYN-RXN, EC 2.5.1.1, 2.5.1.10, 2.5.1.29
   Dimethylallyl diphosphate + Isopentenyl diphosphate <=> Geranyl diphosphate + diphosphate(3-)  (intracellular)
   Genes: BFO_RS04175 [BFO_0954]

13. Geranyl-diphosphate:isopentenyl-diphosphate geranyltrans-transferase, EC 2.5.1.1, 2.5.1.10, 2.5.1.29
   Geranyl diphosphate + Isopentenyl diphosphate <=> diphosphate(3-) + Farnesyl diphosphate  (intracellular)
   Genes: BFO_RS04175 [BFO_0954]

14. (2E,6E)-farnesyl-diphosphate:isopentenyl-diphosphate cistransferase (adding 8 isopentenyl units), EC 2.5.1.31
   Farnesyl diphosphate + 8 Isopentenyl diphosphate <=> 8 diphosphate(3-) + Undecaprenyl diphosphate  (intracellular)
   Genes: BFO_RS06280 [BFO_1444] or MetaCyc_GHRQ_1442_MONOMER

15. trans,trans-Farnesyl-diphosphate:isopentenyl-diphosphate farnesyltranstransferase, EC 2.5.1.29
   Farnesyl diphosphate + Isopentenyl diphosphate <=> diphosphate(3-) + Geranylgeranyl diphosphate  (intracellular)
   Genes: BFO_RS04175 [BFO_0954]

16. (2E,6E)-farnesyl-diphosphate:isopentenyl-diphosphate farnesyltranstransferase (adding 5 isopentenyl units), EC 2.5.1.90
   Farnesyl diphosphate + 5 Isopentenyl diphosphate <=> 5 diphosphate(3-) + all-trans-Octaprenyl diphosphate  (intracellular)
   Genes: BFO_RS04380 [BFO_1002]